miBC2022_Anaerocaecibacter_muris_CLA_AA_M11-draft (thh32/MiMiC2): L-phenylalanine biosynthesis I
Organism: an organism or community that the file does not name
3 reactions and 2 genes.

1. L-Tryptophan:2-oxoglutarate aminotransferase, EC 2.6.1.1, 2.6.1.57, 2.6.1.27
   2-Oxoglutarate + L-Tryptophan <-> L-Glutamate + Indolepyruvate  (cytosol)
   Genes: NODE_3_length_262420_cov_459.859973_157845_156655

2. L-Phenylalanine:2-oxoglutarate aminotransferase, EC 2.6.1.1, 2.6.1.57, 2.6.1.27
   2-Oxoglutarate + L-Phenylalanine <-> L-Glutamate + Phenylpyruvate  (cytosol)
   Genes: NODE_1_length_400106_cov_444.264081_185704_186738 or NODE_3_length_262420_cov_459.859973_157845_156655

3. 5-Hydroxy-L-tryptophan:2-oxoglutarate aminotransferase, EC 2.6.1.1, 2.6.1.57, 2.6.1.27
   2-Oxoglutarate + 5-Hydroxy-L-tryptophan <-> L-Glutamate + 5-Hydroxyindolepyruvate  (cytosol)
   Genes: NODE_3_length_262420_cov_459.859973_157845_156655